One subsystem of m9-EX_fer_e:2.91Context_Model (extrevaro/e-merlin), a genome-scale metabolic model of Pseudomonas putida KT2440: 8 reactions and 5 genes.
The model file names no subsystems; reactions are grouped by the subsystem or pathway that their identifiers have in BiGG, VMH, KEGG or MetaCyc, so a group may be only a fragment of its pathway.

reaction | equation | compartment | EC | gene rule | PMID
4 Hydroxypentanoate CoA ligase | 4 Hydroxypentanoate + ATP C10H12N5O13P3 + CoA → 4 Hydroxypentanoyl CoA + AMP C10H12N5O7P + Diphosphate | cytosol | - | PP_2795 | -
4 Hydroxypentanoyl CoA kinase | 4 Hydroxypentanoyl CoA + ATP C10H12N5O13P3 → 4 Phosphooxypentanoyl CoA + ADP C10H12N5O10P2 + H+ | cytosol | - | PP_2791 and PP_2792 | -
4 (Phosphooxy pentanoyl CoA mutase | 4 Phosphooxypentanoyl CoA → 3 Pentenoyl CoA + Phosphate | cytosol | - | PP_2793 | -
4 (Phosphooxy pentanoyl CoA mutase | 3 Pentenoyl CoA ⇌ 2 Pentenoyl CoA | cytosol | - | PP_2793 | -
4 (Phosphooxy pentanoyl CoA mutase | 2 Pentenoyl CoA + H2O → 3-Hydroxypentoyl-CoA | cytosol | - | PP_2793 | -
Levulinate CoA ligase | 4 Oxopentanoate + ATP C10H12N5O13P3 + CoA → 4 Oxopentanoyl CoA + AMP C10H12N5O7P + Diphosphate | cytosol | - | PP_2795 | -
4 Oxopentanoyl CoA 4 dehydrogenase (NAD) | 4 Oxopentanoyl CoA + H+ + NADH → 4 Hydroxypentanoyl CoA + NAD+ | cytosol | - | PP_2794 | -
4 Oxopentanoyl CoA 4 dehydrogenase (NADP) | 4 Oxopentanoyl CoA + H+ + NADPH → 4 Hydroxypentanoyl CoA + NADP+ | cytosol | - | PP_2794 | -

Subsystem: Alternate Carbon, Levulinate Metabolism